EMBL GEMs Prevotella loescheii DSM 19665 JCM 12249 ATCC 15930: genome-scale metabolic model of Prevotella loescheii DSM 19665 JCM 12249 ATCC 15930
Built automatically with CarveMe from the RefSeq genome (Machado et al. 2018, PMID 30192979).

The model has 1324 reactions, 996 metabolites and 430 genes. Metabolites by compartment: cytosol 669, periplasm 177, extracellular space 150.
The model file names no subsystems; reactions are grouped by the subsystem or pathway that their identifiers have in BiGG, VMH, KEGG or MetaCyc, so a group may be only a fragment of its pathway.

Subsystems (reactions, genes):
- Exchange and demand reactions: 148, 0
- Cell Envelope Biosynthesis: 118, 29
- Transport, Inner Membrane: 110, 15
- Glycerophospholipid metabolism: 104, 11
- Nucleotide Salvage Pathway: 91, 37
- Cofactor and Prosthetic Group Biosynthesis: 79, 61
- Transport, Outer Membrane Porin: 68, 3
- Alternate Carbon Metabolism: 56, 48
- Transport: 55, 22
- Transport, extracellular: 35, 13
- Murein Recycling: 29, 13
- Membrane Lipid Metabolism: 29, 10
- Purine and Pyrimidine Biosynthesis: 21, 22
- Inorganic Ion Transport and Metabolism: 21, 9
- Tyrosine, Tryptophan, and Phenylalanine Metabolism: 19, 20
- Glycolysis / Gluconeogenesis: 18, 22
- Lipopolysaccharide Biosynthesis / Recycling: 17, 13
- Methionine Metabolism: 16, 9
- Folate Metabolism: 16, 14
- Transport, Outer Membrane: 14, 2
- Murein Biosynthesis: 12, 6
- Threonine and Lysine Metabolism: 12, 7
- Reactions with no subsystem: 10, 6
- Pentose phosphate pathway: 10, 7
- Oxidative Phosphorylation: 9, 11
- Cysteine Metabolism: 8, 10
- Lysine metabolism: 8, 2
- Alanine and Aspartate Metabolism: 7, 7
- Glycine and Serine Metabolism: 7, 6
- Citric Acid Cycle: 6, 5
- NAD Metabolism: 6, 6
- Pyruvate metabolism: 5, 5
- Amino Acid Metabolism: 5, 4
- Mannan Metabolism: 5, 2
- Glutamate metabolism: 5, 5
- Histidine metabolism: 5, 4
- Nucleotides and nucleic acids: 4, 1
- Nucleotide Metabolism: 4, 4
- Methylglyoxal Metabolism: 4, 3
- Valine, leucine and isoleucine degradation: 4, 0
- Fatty Acid Metabolism: 4, 0
- Central Metabolism: 4, 5
- Galactose metabolism: 4, 2
- Xylan Metabolism: 4, 2
- Vitamins and Cofactor Biosynthesis: 4, 2
- Valine, leucine, and isoleucine metabolism: 4, 2
- Anaplerotic Reactions: 4, 3
- Tyrosine metabolism: 3, 1
- 4 hydroxyphenylacetate catabolism: 3, 1
- Lipids: 3, 1
- Fatty Acid Degradation: 3, 2
- Riboflavin metabolism: 3, 3
- Nitrogen metabolism: 3, 3
- Arginine and proline metabolism: 3, 5
- Starch metabolism: 3, 2
- Pyrimidine metabolism: 3, 3
- Fatty acid activation: 3, 2
- Glycine, serine, alanine, and threonine metabolism: 3, 2
- TCA cycle: 3, 2
- PHAs Metabolism: 2, 0
- Propanoate metabolism: 2, 3
- Starch and sucrose metabolism: 2, 3
- Aromatic Compound degradation: 2, 0
- Membrane bioenergetics: 2, 1
- Folate biosynthesis: 2, 3
- Polyprenyl Metabolism: 2, 1
- Glucan Metabolism: 2, 3
- Nitrite metabolism: 2, 2
- Energy Metabolism: 2, 2
- Laminarine Metabolism: 2, 3
- Fructose and mannose metabolism: 2, 1
- Biomass and maintenance functions: 2, 3
- Gluconeogenesis: 2, 1
- Pentose and glucuronate interconversions: 2, 0
- Ubiquinone and other terpenoid-quinone biosynthesis: 1, 1
- Aminosugars metabolism: 1, 0
- Nucleotides: 1, 1
- IMP Biosynthesis: 1, 1
- Phenylalanine, tyrosine and tryptophan biosynthesis: 1, 2
- Carbohydrates and related molecules: 1, 1
- ATP-driven transport: 1, 0
- Alternate Carbon and Nitrogen source, Amines and Polyamines Metabolism: 1, 1
- Lysine biosynthesis: 1, 1
- Respiratory chain: 1, 2
- Glycine, serine and threonine metabolism: 1, 4
- One carbon pool by folate: 1, 1
- Glycogen Metabolism: 1, 1
- Glutathione metabolism: 1, 2
- Butanoate metabolism: 1, 1
- Amino acids and related molecules: 1, 1
- Terpenoid backbone biosynthesis: 1, 0
- Nicotinate and nicotinamide metabolism: 1, 1
- Other: 1, 0
- Nitrate Reduction Pathway: 1, 0
- Photorespiration/Glyoxylate Degredation: 1, 1
- Raffinose Metabolism: 1, 1
- Secondary transporters: 1, 1
- Glycogen and sucrose metabolism: 1, 1
- Alanine, aspartate and glutamate metabolism: 1, 0
- Oxidoreduction of electron transfer metabolites: 1, 0
- Lipopolysaccharide biosynthesis: 1, 1
- Cofactor and Prosthetic Group Metabolism: 1, 4
- Thiamine metabolism: 1, 0
- Aromatic Compounds Degradation, Toluene Pathway: 1, 0

Biomass reaction Biomass reaction: 0.000215957 10-Formyltetrahydrofolate + 0.497466 L-Alanine + 0.000215957 S-Adenosyl-L-methionine + 0.286451 L-Arginine + 0.233442 L-Asparagine + 0.233442 L-Aspartate + 52.4155 ATP + 0.00504062 Calcium + 0.00504062 Chloride + 0.000557809 Coenzyme A + 9.68419e-05 Co2+ + 0.129292 CTP + 0.000686609 Cu2+ + 0.0886878 L-Cysteine + 0.0253397 DATP + 0.0261638 DCTP + 0.0261638 DGTP + 0.0253397 DTTP + 0.000215957 Flavin adenine dinucleotide oxidized + 0.00650293 Fe2+ + 0.00756142 Fe3+ + 0.254849 L-Glutamine + 0.254849 L-Glutamate + 0.59329 Glycine + 0.208303 GTP + 47.0666 H2O + 0.0917461 L-Histidine + 0.281354 L-Isoleucine + 0.189029 Potassium + 0.436303 L-Leucine + 0.332324 L-Lysine + 0.148832 L-Methionine + 0.00840103 Magnesium + 0.000215957 5,10-Methylenetetrahydrofolate + 0.000669178 Mn2+ + 9.68419e-05 Menaquinol 8 + 0.00177318 Nicotinamide adenine dinucleotide + 0.000432883 Nicotinamide adenine dinucleotide phosphate + 0.179414 L-Phenylalanine + 0.214074 L-Proline + 0.000215957 Pyridoxal 5'-phosphate + 0.000215957 Riboflavin + 0.208977 L-Serine + 0.004201 Sulfate + 0.000215957 5,6,7,8-Tetrahydrofolate + 0.000215957 Thiamine diphosphate + 0.245675 L-Threonine + 0.0550478 L-Tryptophan + 0.133541 L-Tyrosine + 0.0968419 Undecaprenyl-diphospho-N-acetylmuramoyl-(N-acetylglucosamine)-L-ala-D-glu-meso-2,6-diaminopimeloyl-D-ala-D-ala + 0.139553 UTP + 0.409798 L-Valine + 0.000330231 Zinc => 52.2462 ADP + 52.2462 H+ + 52.242 Phosphate + 0.749462 Diphosphate